palmitate biosynthesis I (type I fatty acid synthase) in an organism or community that the file does not name
Subsystem of SRR22360836_bin.2 (ParkinsonLab/Chicken_microbiome), a genome-scale metabolic model of an organism or community that the file does not name. It holds 33 reactions and 6 genes.

1. Butyryl-[acyl-carrier protein]:malonyl-CoA C-acyltransferase(decarboxylating, oxoacyl- and enoyl-reducing) (rxn05322_c0), EC 1.3.1.9
   H+ + NADH + But-2-enoyl-[acyl-carrier protein] → NAD + Butyryl-ACP  (cytosol)
   Genes: k141_91278_674_1438
   KEGG R04429; MetaNetX MNXR108883

2. butyryl-[acyl-carrier protein]:malonyl-[acyl-carrier-protein] C-acyltransferase (decarboxylating) (rxn05346_c0), EC 2.3.1.179, 2.3.1.41
   H+ + Butyryl-ACP + Malonyl-acyl-carrierprotein- → CO2 + ACP + 3-Oxohexanoyl-[acp]  (cytosol)
   Genes: k141_101477_509_1735 or k141_52603_2648_1719
   KEGG R04952; MetaNetX MNXR109245

3. acetyl-CoA:[acyl-carrier-protein] S-acetyltransferase (rxn05349_c0), EC 2.3.1.180
   Acetyl-CoA + ACP ⇌ CoA + Acetyl-ACP  (cytosol)
   Genes: k141_52603_2648_1719
   KEGG R01624; MetaNetX MNXR95376

4. Acyl-[acyl-carrier-protein]:malonyl-[acyl-carrier-protein] C-acyltransferase (decarboxylating) (rxn05347_c0), EC 2.3.1.179, 2.3.1.41
   H+ + Malonyl-acyl-carrierprotein- + Acetyl-ACP → CO2 + ACP + Acetoacetyl-ACP  (cytosol)
   Genes: k141_101477_509_1735 or k141_52603_2648_1719
   KEGG R04355; MetaNetX MNXR100912

5. Malonyl-CoA:[acyl-carrier-protein] S-malonyltransferase (rxn05465_c0), EC 2.3.1.39
   Malonyl-CoA + ACP → CoA + Malonyl-acyl-carrierprotein-  (cytosol)
   Genes: k141_52603_1668_739
   KEGG R01626; MetaNetX MNXR101421

6. Octanoyl-[acyl-carrier protein]:malonyl-[acyl-carrier-protein] C-acyltransferase (decarboxylating) (rxn05343_c0), EC 2.3.1.179, 2.3.1.41
   H+ + Octanoyl-ACP + Malonyl-acyl-carrierprotein- → CO2 + 3-oxodecanoyl-acp + ACP  (cytosol)
   Genes: k141_101477_509_1735 or k141_52603_2648_1719
   KEGG R04960; MetaNetX MNXR109251

7. Tetradecanoyl-[acyl-carrier protein]:malonyl-[acyl-carrier-protein] C-acyltransferase (decarboxylating) (rxn05344_c0), EC 2.3.1.179, 2.3.1.41
   H+ + Myristoyl-ACP + Malonyl-acyl-carrierprotein- → CO2 + ACP + 3-oxohexadecanoyl-acp  (cytosol)
   Genes: k141_101477_509_1735 or k141_52603_2648_1719
   KEGG R04968; MetaNetX MNXR109257

8. dodecanoyl-[acyl-carrier-protein]:malonyl-[acyl-carrier-protein] C-acyltransferase (decarboxylating) (rxn05345_c0), EC 2.3.1.179, 2.3.1.41
   H+ + Dodecanoyl-ACP + Malonyl-acyl-carrierprotein- → CO2 + ACP + 3-oxotetradecanoyl-acp  (cytosol)
   Genes: k141_101477_509_1735 or k141_52603_2648_1719
   KEGG R04726; MetaNetX MNXR109082

9. Decanoyl-[acyl-carrier protein]:malonyl-[acyl-carrier-protein] C-acyltransferase (decarboxylating) (rxn05348_c0), EC 2.3.1.179, 2.3.1.41
   H+ + Decanoyl-ACP + Malonyl-acyl-carrierprotein- → CO2 + ACP + 3-oxododecanoyl-acp  (cytosol)
   Genes: k141_101477_509_1735 or k141_52603_2648_1719
   KEGG R04963; MetaNetX MNXR109254

10. hexanoyl-[acyl-carrier protein]:malonyl-[acyl-carrier-protein] C-acyltransferase (decarboxylating) (rxn05350_c0), EC 2.3.1.179, 2.3.1.41
   H+ + Hexanoyl-ACP + Malonyl-acyl-carrierprotein- → CO2 + ACP + 3-oxooctanoyl-acp  (cytosol)
   Genes: k141_101477_509_1735 or k141_52603_2648_1719
   KEGG R04957; MetaNetX MNXR109248

11. Dodecanoyl-[acyl-carrier protein]:malonyl-CoA C-acyltransferase(decarboxylating, oxoacyl- and enoyl-reducing) (rxn05324_c0), EC 1.3.1.9
   H+ + NADH + (2E)-Dodecenoyl-[acp] → NAD + Dodecanoyl-ACP  (cytosol)
   Genes: k141_91278_674_1438
   KEGG R04724; MetaNetX MNXR109080

12. Dodecanoyl-[acyl-carrier-protein] hydrolase (rxn06556_c0), EC 3.1.2.21
   H2O + Dodecanoyl-ACP → H+ + ACP + ddca  (cytosol)
   Genes: k141_41119_14493_16721
   KEGG R04014; MetaNetX MNXR108591

13. (3R)-3-Hydroxybutanoyl-[acyl-carrier-protein] hydro-lyase (rxn05330_c0), EC 4.2.1.59, 4.2.1.58, 4.2.1.60, 4.2.1.61
   D-3-Hydroxyhexanoyl-[acp] ⇌ H2O + (2E)-Hexenoyl-[acp]  (cytosol)
   KEGG R04954; MetaNetX MNXR94887

14. Hexanoyl-[acyl-carrier protein]:malonyl-CoA C-acyltransferase(decarboxylating, oxoacyl- and enoyl-reducing) (rxn05326_c0), EC 1.3.1.9
   H+ + NADH + (2E)-Hexenoyl-[acp] → NAD + Hexanoyl-ACP  (cytosol)
   Genes: k141_91278_674_1438
   KEGG R04955; MetaNetX MNXR109246

15. Hexanoyl-[acyl-carrier protein]:oxoacyl- and enoyl-reducing and thioester-hydrolysing) (rxn05357_c0), EC 1.3.1.39, 1.3.1.10
   H+ + NADPH + (2E)-Hexenoyl-[acp] → NADP + Hexanoyl-ACP  (cytosol)
   Genes: k141_91278_677_1432
   KEGG R04956; MetaNetX MNXR109247

16. (3R)-3-Hydroxypalmitoyl-[acyl-carrier-protein] hydro-lyase (rxn05332_c0), EC 4.2.1.59, 4.2.1.58, 4.2.1.60, 4.2.1.61
   R-3-hydroxypalmitoyl-acyl-carrierprotein- ⇌ H2O + (2E)-Hexadecenoyl-[acp]  (cytosol)
   KEGG R04544; MetaNetX MNXR94881

17. Hexadecanoyl-[acyl-carrier protein]:malonyl-CoA C-acyltransferase(decarboxylating, oxoacyl- and enoyl-reducing) (rxn05328_c0), EC 1.3.1.9
   H+ + NADH + (2E)-Hexadecenoyl-[acp] → NAD + hexadecanoyl-acp  (cytosol)
   Genes: k141_91278_674_1438
   KEGG R04969; MetaNetX MNXR109258

18. Hexadecanoyl-[acyl-carrier protein:malonyl-CoA C-acyltransferase(decarboxylating, oxoacyl- and enoyl-reducing and thioester-hydrolysing) (rxn05354_c0), EC 1.3.1.39, 1.3.1.10
   H+ + NADPH + (2E)-Hexadecenoyl-[acp] → NADP + hexadecanoyl-acp  (cytosol)
   Genes: k141_91278_677_1432
   KEGG R04970; MetaNetX MNXR109259

19. (3R)-3-Hydroxybutanoyl-[acyl-carrier-protein] hydro-lyase (rxn05333_c0), EC 4.2.1.59, 4.2.1.58, 4.2.1.60, 4.2.1.61
   (R)-3-Hydroxydecanoyl-[acyl-carrier protein] ⇌ H2O + (2E)-Decenoyl-[acp]  (cytosol)
   KEGG R04535; MetaNetX MNXR94876

20. Decanoyl-[acyl-carrier protein]:malonyl-CoA C-acyltransferase(decarboxylating, oxoacyl- and enoyl-reducing) (rxn05327_c0), EC 1.3.1.9
   H+ + NADH + (2E)-Decenoyl-[acp] → NAD + Decanoyl-ACP  (cytosol)
   Genes: k141_91278_674_1438
   KEGG R04961; MetaNetX MNXR109252

21. fatty-acyl-ACP hydrolase (rxn08433_c0), EC 3.1.2.14
   H2O + Decanoyl-ACP → H+ + ACP + Decanoate  (cytosol)
   KEGG R08158; MetaNetX MNXR111735

22. Decanoyl-[acyl-carrier protein]:malonyl-CoA C-acyltransferase(decarboxylating, oxoacyl- and enoyl-reducing and thioester-hydrolysing) (rxn05356_c0), EC 1.3.1.39, 1.3.1.10
   H+ + NADPH + (2E)-Decenoyl-[acp] → NADP + Decanoyl-ACP  (cytosol)
   Genes: k141_91278_677_1432
   KEGG R04962; MetaNetX MNXR109253

23. (3R)-3-Hydroxybutanoyl-[acyl-carrier-protein] hydro-lyase (rxn05334_c0), EC 4.2.1.59, 4.2.1.58, 4.2.1.60, 4.2.1.61
   (R)-3-Hydroxyoctanoyl-[acyl-carrier protein] → H2O + (2E)-Octenoyl-[acp]  (cytosol)
   KEGG R04537; MetaNetX MNXR94888

24. Octanoyl-[acyl-carrier protein]:malonyl-CoA C-acyltransferase(decarboxylating, oxoacyl- and enoyl-reducing) (rxn05325_c0), EC 1.3.1.9
   H+ + NADH + (2E)-Octenoyl-[acp] → NAD + Octanoyl-ACP  (cytosol)
   Genes: k141_91278_674_1438
   KEGG R04958; MetaNetX MNXR109249

25. fatty-acyl-ACP hydrolase (rxn08438_c0), EC 3.1.2.14
   H2O + Octanoyl-ACP → H+ + ACP + octanoate  (cytosol)
   KEGG R08157; MetaNetX MNXR111734

26. Octanoyl-[acyl-carrier protein]:malonyl-CoA C-acyltransferase(decarboxylating, oxoacyl- and enoyl-reducing and thioester-hydrolysing) (rxn05352_c0), EC 1.3.1.39, 1.3.1.10
   H+ + NADPH + (2E)-Octenoyl-[acp] → NADP + Octanoyl-ACP  (cytosol)
   Genes: k141_91278_677_1432
   KEGG R04959; MetaNetX MNXR109250

27. (3R)-3-Hydroxypalmitoyl-[acyl-carrier-protein] hydro-lyase (rxn05335_c0), EC 4.2.1.59, 4.2.1.58, 4.2.1.60, 4.2.1.61
   HMA ⇌ H2O + (2E)-Tetradecenoyl-[acp]  (cytosol)
   KEGG R04568; MetaNetX MNXR94879

28. Tetradecanoyl-[acyl-carrier protein]:malonyl-CoA C-acyltransferase(decarboxylating, oxoacyl- and enoyl-reducing) (rxn05323_c0), EC 1.3.1.9
   H+ + NADH + (2E)-Tetradecenoyl-[acp] → NAD + Myristoyl-ACP  (cytosol)
   Genes: k141_91278_674_1438
   KEGG R04966; MetaNetX MNXR109255

29. fatty-acyl-ACP hydrolase (rxn08434_c0), EC 3.1.2.14
   H2O + Myristoyl-ACP → H+ + ACP + Myristic acid  (cytosol)
   KEGG R08159; MetaNetX MNXR111736

30. Tetradecanoyl-[acyl-carrier protein]:malonyl-CoA C-acyltransferase(decarboxylating, oxoacyl- and enoyl-reducing and thioester-hydrolysing) (rxn05351_c0), EC 1.3.1.39, 1.3.1.10
   H+ + NADPH + (2E)-Tetradecenoyl-[acp] → NADP + Myristoyl-ACP  (cytosol)
   Genes: k141_91278_677_1432
   KEGG R04967; MetaNetX MNXR109256

31. Dodecanoyl-[acyl-carrier protein]: malonyl-CoA C-acyltransferase(decarboxylating, oxoacyl- and enoyl-reducing and thioester-hydrolysing) (rxn05355_c0), EC 1.3.1.39, 1.3.1.10
   H+ + NADPH + (2E)-Dodecenoyl-[acp] → NADP + Dodecanoyl-ACP  (cytosol)
   Genes: k141_91278_677_1432
   KEGG R04725; MetaNetX MNXR109081

32. fatty-acyl-ACP hydrolase (rxn09456_c0), EC 3.1.2.14
   H2O + Octadecanoyl-ACP → H+ + ACP + ocdca  (cytosol)

33. RXN-9548 (rxn34724_c0), EC 3.1.2.14
   H2O + Stearoyl-[acyl-carrier protein] → H+ + ACP + ocdca  (cytosol)